Glutamate metabolism in Escherichia coli ATCC 25922
Subsystem of AGORA2 Escherichia coli ATCC 25922, a genome-scale metabolic model of Escherichia coli ATCC 25922, version 2.01. It holds 12 reactions and 20 genes.

reaction | equation | compartment | EC | gene rule | PMID
D-Glutamate hydro-lyase (cyclizing) | D-Glutamate <-> 5-Oxo-D-proline + H2O | cytosol | - | DR76_RS10380 | -
glutamate racemase | D-Glutamate <-> L-glutamate | cytosol | 5.1.1.3 | 1322345.3.3087.peg | -
4-aminobutyrate transaminase | 4-Aminobutanoate + 2-Oxoglutarate <-> L-glutamate + Succinic semialdehyde | cytosol | 2.6.1.19 | DR76_RS10260 | -
L-Alanine Transaminase | 2-Oxoglutarate + L-alanine <-> L-glutamate + Pyruvate | cytosol | 2.6.1.2 | 1322345.3.1737.peg | -
ATP:L-glutamate 1-phosphotransferase | ATP + L-glutamate + H+ <-> ADP + L-Glutamyl 1-phosphate | cytosol | - | WP_000111269.1 or DR76_RS08880 | -
Glutamine Synthetase | ATP + L-glutamate + Ammonium -> ADP + L-glutamine + H+ + phosphate | cytosol | 6.3.1.2 | 1322345.3.2981_18.peg | -
glutaminase | L-glutamine + H2O -> L-glutamate + Ammonium | cytosol | 1.4.1.13, 1.4.7.1, 3.5.1.2, 3.5.1.38, 4.3.3.6, 6.3.4.2, 6.3.5.2, 6.3.5.4, 6.3.5.5 | 1322345.3.2587.peg or 1322345.3.961.peg | -
Glutamate Decarboxylase | L-glutamate + H+ -> 4-Aminobutanoate + CO2 | cytosol | 4.1.1.15 | (DR76_RS05045 or DR76_RS17540) or (WP_000978663.1 or WP_001295380.1) | -
L-Glutamate:NADP+ oxidoreductase (transaminating) | 2 L-glutamate + NADP+ <-> 2-Oxoglutarate + L-glutamine + H+ + NADPH | cytosol | 1.4.1.13 | (DR76_RS10320 or DR76_RS06660) and DR76_RS06665 | -
glutamate synthase (NADH2) | 2-Oxoglutarate + L-glutamine + H+ + NADH -> 2 L-glutamate + NAD+ | cytosol | 1.4.1.13 | 1322345.3.1892_2.peg or 1322345.3.4383_1.peg or 1322345.3.4384_2.peg | -
1-pyrroline-5-carboxylate dehydrogenase | 1-Pyrroline-5-carboxylate + 2 H2O + NAD+ -> L-glutamate + H+ + NADH | cytosol | 1.5.1.12 | DR76_RS21040 | -
1-pyrroline-5-carboxylate dehydrogenase | L-Glutamate 5-semialdehyde + H2O + NAD+ -> L-glutamate + 2 H+ + NADH | cytosol | 1.5.1.12 | DR76_RS21040 | -